One subsystem of Phenylobacterium-zucineum (paromita98/RECONSTRUCTION-OF-GENOME-SCALE-METABOLIC-MODEL), a genome-scale metabolic model of Phenylobacterium zucineum: 8 reactions and 3 genes.

reaction | equation | compartment | EC | gene rule | PMID
ATP:NAD+ 2'-phosphotransferase | ATP + NAD -> H+ + ADP + NADP | cytosol | 2.7.1.23 | NC_011144_1_1354733_1354038 | -
NAD(P) transhydrogenase (periplasm) | NADH [cytosol] + NADP [cytosol] + 2 H+ [extracellular space] -> 2 H+ [cytosol] + NAD [cytosol] + NADPH [cytosol] | several | 7.1.1.1, 1.6.1.5 | NC_011144_1_3527841_3526429 and NC_011144_1_3529498_3528062 | -
NAD kinase (GTP) | NAD + GTP -> H+ + NADP + GDP | cytosol | 2.7.1.23 | NC_011144_1_1354733_1354038 | -
NAD kinase (dATP) | NAD + dATP -> H+ + NADP + dADP | cytosol | 2.7.1.23 | NC_011144_1_1354733_1354038 | -
NAD kinase (dGTP) | NAD + dGTP -> H+ + NADP + dGDP | cytosol | 2.7.1.23 | NC_011144_1_1354733_1354038 | -
NAD kinase (dCTP) | NAD + dCTP -> H+ + NADP + dCDP | cytosol | 2.7.1.23 | NC_011144_1_1354733_1354038 | -
NAD kinase (dTTP) | NAD + TTP -> H+ + NADP + dTDP | cytosol | 2.7.1.23 | NC_011144_1_1354733_1354038 | -
TRANS-RXN0-277.cp | NADH [cytosol] + NADP [cytosol] + H+ [extracellular space] -> H+ [cytosol] + NAD [cytosol] + NADPH [cytosol] | several | 7.1.1.1, 1.6.1.5 | NC_011144_1_3527841_3526429 and NC_011144_1_3529498_3528062 | -

Genes: NC_011144_1_1354733_1354038, NC_011144_1_3527841_3526429, NC_011144_1_3529498_3528062

Subsystem: NAD phosphorylation and transhydrogenation